One subsystem of AGORA 1.03 Ochrobactrum intermedium LMG 3301, a genome-scale metabolic model of Ochrobactrum intermedium LMG 3301: 8 reactions and 13 genes.

- N-acetyl-D-glucosamine 6-phosphate(2-) + H2O → acetate + D-Glucosamine 6-phosphate in the cytosol. N-Acetylglucosamine-6-Phosphate Deacetylase (EC 3.5.1.25), encoded by g.2725.peg.764.
- D-Glucosamine 6-phosphate + H2O → D-Fructose 6-phosphate + Ammonium in the cytosol. Glucosamine-6-Phosphate Deaminase (EC 3.5.99.6), encoded by g.2725.peg.423.
- D-Fructose 6-phosphate + L-glutamine → D-Glucosamine 6-phosphate + L-glutamate(1-) in the cytosol. Glutamine-Fructose-6-Phosphate Transaminase (EC 2.6.1.16), encoded by 641118.3.peg.3303.
- CDPglucose → CDP-4-dehydro-6-deoxy-D-glucose + H2O in the cytosol. CDPglucose 4,6-hydro-lyase, encoded by g.2725.peg.4423 or g.2725.peg.469.
- N-Acetyl-D-glucosamine 1-phosphate + H+ + UTP → Diphosphate + UDP-N-acetyl-alpha-D-glucosamine(2-) in the cytosol. UDP-N-Acetylglucosamine Diphosphorylase (EC 2.7.7.23), encoded by 641118.3.peg.3304.
- UDP-N-acetyl-alpha-D-glucosamine(2-) ⇌ UDP-N-acetyl-D-galactosamine(2-) in the cytosol. UDP-N-Acetylglucosamine 4-Epimerase (EC 5.1.3.2, 5.1.3.7), encoded by g.2725.peg.2407 or g.2725.peg.3234 or g.2725.peg.125 or g.2725.peg.2696 or g.2725.peg.4444.
- (R)-3-Hydroxytetradecanoyl-[acyl-carrier protein] + UDP-N-acetyl-alpha-D-glucosamine(2-) ⇌ acyl carrier protein + UDP-3-O-(3-hydroxytetradecanoyl)-N-acetylglucosamine in the cytosol. UDP-N-acetylglucosamine acyltransferase (EC 2.3.1.129), encoded by g.2725.peg.119.
- Phosphoenolpyruvate + UDP-N-acetyl-alpha-D-glucosamine(2-) ⇌ phosphate + UDP-N-acetyl-3-O-(1-carboxyvinyl)-D-glucosamine in the cytosol. UDP-N-acetylglucosamine 1-carboxyvinyltransferase (EC 2.5.1.7), encoded by g.2725.peg.1813.

Genes: g.2725.peg.764, g.2725.peg.4423, g.2725.peg.469, g.2725.peg.423, 641118.3.peg.3303, g.2725.peg.2407, g.2725.peg.3234, g.2725.peg.125, g.2725.peg.2696, g.2725.peg.4444, g.2725.peg.119, g.2725.peg.1813, 641118.3.peg.3304

Subsystem: Aminosugar metabolism